Brevundimonas-naejangsanensis (paromita98/RECONSTRUCTION-OF-GENOME-SCALE-METABOLIC-MODEL): NAD salvage pathway III (to nicotinamide riboside)
Organism: Brevundimonas naejangsanensis
17 reactions.

1. NAD+ phosphohydrolase, EC 3.6.1.9, 3.6.1.19
   H2O + NAD -> 2 H+ + AMP + Nicotinamide ribonucleotide  (cytosol)
   KEGG R00103; MetaNetX MNXR101861

2. Nicotinamide ribonucleotide phosphohydrolase, EC 3.1.3.5
   H2O + Nicotinamide ribonucleotide -> Phosphate + N-Ribosylnicotinamide  (cytosol)
   KEGG R02323; MetaNetX MNXR101970

3. Adenosine 5'-monophosphate phosphohydrolase, EC 3.1.3.5
   H2O + AMP -> Phosphate + Adenosine  (cytosol)
   KEGG R00183; MetaNetX MNXR102037

4. Cytidine-5'-monophosphate phosphohydrolase, EC 3.1.3.5
   H2O + CMP -> Phosphate + Cytidine  (cytosol)
   KEGG R00511; MetaNetX MNXR102034

5. Uridine 5'-monophosphate phosphohydrolase, EC 3.1.3.5
   H2O + UMP -> Phosphate + Uridine  (cytosol)
   KEGG R00963; MetaNetX MNXR102032

6. Inosine 5'-monophosphate phosphohydrolase, EC 3.1.3.5
   H2O + IMP -> Phosphate + Inosine  (cytosol)
   KEGG R01126; MetaNetX MNXR102030

7. Guanosine 5'-monophosphate phosphohydrolase, EC 3.1.3.5
   H2O + GMP -> Phosphate + Guanosine  (cytosol)
   KEGG R01227; MetaNetX MNXR100381

8. Thymidylate 5'-phosphohydrolase, EC 3.1.3.5
   H2O + dTMP -> Phosphate + Thymidine  (cytosol)
   KEGG R01569; MetaNetX MNXR102035

9. 2'-Deoxycytidine 5'-monophosphate phosphohydrolase, EC 3.1.3.5
   H2O + dCMP -> Phosphate + Deoxycytidine  (cytosol)
   KEGG R01664; MetaNetX MNXR102033

10. 2'-Deoxyguanosine 5'-monophosphate phosphohydrolase, EC 3.1.3.5
   H2O + dGMP -> Phosphate + Deoxyguanosine  (cytosol)
   KEGG R01968; MetaNetX MNXR102038

11. 2'-Deoxyadenosine 5'-monophosphate phosphohydrolase, EC 3.1.3.5
   H2O + dAMP -> Phosphate + Deoxyadenosine  (cytosol)
   KEGG R02088; MetaNetX MNXR102036

12. 2'-Deoxyuridine 5'-monophosphate phosphohydrolase, EC 3.1.3.5
   H2O + dUMP -> Phosphate + Deoxyuridine  (cytosol)
   KEGG R02102; MetaNetX MNXR102028

13. Xanthosine 5'-phosphate phosphohydrolase, EC 3.1.3.5
   H2O + XMP -> Phosphate + Xanthosine  (cytosol)
   KEGG R02719; MetaNetX MNXR102029

14. Deamino-NAD+ nucleotidohydrolase, EC 3.6.1.9, 3.6.1.19
   H2O + Deamido-NAD -> 2 H+ + AMP + Nicotinate ribonucleotide  (cytosol)
   KEGG R03004; MetaNetX MNXR97624

15. Nicotinate D-ribonucleotide phosphohydrolase, EC 3.1.3.5
   H2O + Nicotinate ribonucleotide -> Phosphate + Nicotinate D-ribonucleoside  (cytosol)
   KEGG R03346; MetaNetX MNXR102027

16. 5'-ribonucleotide phosphohydrolase, EC 3.1.3.5
   H2O + 5'-Ribonucleotide -> Phosphate + H+ + Ribonucleoside  (cytosol)
   KEGG R07297; MetaNetX MNXR110972

17. 5'-nucleotidase (dIMP), EC 3.1.3.5
   H2O + dIMP -> Phosphate + Deoxyinosine  (cytosol)